CoA synthesis in Enterococcus faecium E0164
Subsystem of AGORA2 Enterococcus faecium E0164, a genome-scale metabolic model of Enterococcus faecium E0164, version 2.01. It holds 9 reactions and 10 genes.

reaction | equation | compartment | EC | gene rule | PMID
ACPS1: acyl-carrier protein synthase | apoprotein + Coenzyme A → acyl carrier protein + proton + adenosine 3,5-bismonophosphate(4-) | cytosol | 2.7.8.7 | OGC_RS12410 | -
DPR: 2-dehydropantoate 2-reductase | 2-Dehydropantoate + proton + Nicotinamide adenine dinucleotide phosphate - reduced → Nicotinamide adenine dinucleotide phosphate + (R)-Pantoate | cytosol | 1.1.1.169 | 1138882.3.1033.peg or 1138882.3.2281.peg | -
PNTK: Pantothenate Kinase | ATP + (R)-Pantothenate → D-4-Phosphopantothenate + ADP + proton | cytosol | 2.7.1.33 | 1138882.3.1502_7.peg | -
PPNCL3: Phosphopantothenate-Cysteine Ligase | D-4-Phosphopantothenate + ATP + L-cysteine → N-((R)-4-Phosphopantothenoyl)-L-cysteine + AMP + proton + Diphosphate | cytosol | 6.3.2.-, 6.3.2.5 | OGC_RS10670 or OGC_RS10665 | -
PPCDC: Phosphopantothenoylcysteine Decarboxylase | N-((R)-4-Phosphopantothenoyl)-L-cysteine + proton → Carbon dioxide + Pantetheine 4-phosphate | cytosol | 4.1.1.36 | 1138882.3.990.peg | -
PTPAT: Phosphopantetheine Adenylyltransferase (Ec 2.7.7.3) | ATP + proton + Pantetheine 4-phosphate → Dephospho-CoA + Diphosphate | cytosol | - | 1138882.3.225_15.peg | -
DPCOAK: Dephospho Coenzyme A Kinase | ATP + Dephospho-CoA → ADP + Coenzyme A + proton | cytosol | 2.7.1.24 | 1138882.3.524_12.peg | -
r0578: ATP:Pantothenate 4-Phosphotransferase | ATP + pantetheine ⇌ ADP + proton + Pantetheine 4-phosphate | cytosol | 2.7.1.33 | 1138882.3.1502_7.peg | -
r0671: (R)-4-Phosphopantothenate:L-Cysteine Ligase Ec:6.3.2.5 | D-4-Phosphopantothenate + CTP + L-cysteine → N-((R)-4-Phosphopantothenoyl)-L-cysteine + CMP + proton + Diphosphate | cytosol | 6.3.2.5 | 1138882.3.989.peg | -